AGORA 1.03 Bacteroides sp. 1_1_6: Valine, leucine, and isoleucine metabolism
Organism: Bacteroides sp. 1_1_6
27 reactions and 13 genes.

1. dihydroxy-acid dehydratase (2,3-dihydroxy-3-methylbutanoate) (DHAD1), EC 4.2.1.9
   (R)-2,3-Dihydroxy-3-methylbutanoate => 3-methyl-2-oxobutanoate + Water  (cytosol)
   Genes: 469586.3.peg.2732

2. 3-methyl-2-oxobutanoate synthase (3MOBS)
   3-Carboxy-3-hydroxy-4-methylpentanoate + Coenzyme A + proton <=> 3-methyl-2-oxobutanoate + Acetyl-CoA + Water  (cytosol)
   Genes: 469586.3.peg.4107

3. Valine Transaminase (VALTA), EC 2.6.1.42, 2.6.1.6
   2-Oxoglutarate + L-valine <=> 3-methyl-2-oxobutanoate + L-glutamate(1-)  (cytosol)
   Genes: 469586.3.peg.2532

4. Isoleucine Transaminase (ILETA), EC 2.6.1.42
   2-Oxoglutarate + L-isoleucine <=> 3-methyl-2-oxopentanoate + L-glutamate(1-)  (cytosol)
   Genes: 469586.3.peg.2532

5. Leucine Transaminase (LEUTA), EC 2.6.1.42, 2.6.1.6, 2.6.1.67
   2-Oxoglutarate + L-leucine <=> 4-methyl-2-oxopentanoate + L-glutamate(1-)  (cytosol)
   Genes: 469586.3.peg.2532

6. citramalate synthase (CITRAMALS)
   Acetyl-CoA + Water + pyruvate => (R)-2-Methylmalate + Coenzyme A + proton  (cytosol)
   Genes: 469586.3.peg.4104

7. (R)-2-methylmalate dehydratase (2MMALD)
   (R)-2-Methylmalate <=> 2-Methylmaleate + Water  (cytosol)

8. 3-isopropylmalate/(R)-2-methylmalate dehydratase (2MMALD2)
   2-Methylmaleate + Water <=> D-erythro-3-Methylmalate  (cytosol)

9. (2R,3S)-3-methylmalate:NAD+ oxidoreductase (IPMD2)
   D-erythro-3-Methylmalate + Nicotinamide adenine dinucleotide => 2-Oxobutanoate + carbon dioxide + Nicotinamide adenine dinucleotide - reduced  (cytosol)

10. (S)-2-Aceto-2-hydroxybutanoate pyruvate-lyase (carboxylating) (ACHBPL)
   2-Oxobutanoate + Hydroxy ethyl Thiamin diphosphate <=> (S)-2-Aceto-2-hydroxybutanoate + Thiamine diphosphate  (cytosol)
   Genes: 469586.3.peg.2730 and 469586.3.peg.2731

11. (S)-2-Aceto-2-hydroxybutanoate isomerase (2AHBUTI)
   (S)-2-Aceto-2-hydroxybutanoate <=> (R)-3-Hydroxy-3-methyl-2-oxopentanoate  (cytosol)
   Genes: 469586.3.peg.2728

12. (R)-2,3-Dihydroxy-3-methylpentanoate:NADP+ oxidoreductase (23DHMPO)
   (R)-2,3-Dihydroxy-3-methylpentanoate + Nicotinamide adenine dinucleotide phosphate <=> (R)-3-Hydroxy-3-methyl-2-oxopentanoate + proton + Nicotinamide adenine dinucleotide phosphate - reduced  (cytosol)
   Genes: 469586.3.peg.2728

13. ketol-acid reductoisomerase (2-Acetolactate) (KARA2), EC 1.1.1.86
   (S)-2-Aceto-2-hydroxybutanoate + proton + Nicotinamide adenine dinucleotide phosphate - reduced <=> (R)-2,3-Dihydroxy-3-methylpentanoate + Nicotinamide adenine dinucleotide phosphate  (cytosol)
   Genes: 469586.3.peg.2728

14. Dihydroxy-acid dehydratase (2,3-dihydroxy-3-methylpentanoate) (DHAD2), EC 4.2.1.9
   (R)-2,3-Dihydroxy-3-methylpentanoate => 3-methyl-2-oxopentanoate + Water  (cytosol)
   Genes: 469586.3.peg.2732

15. pyruvatethiamin diphosphate acetaldehydetransferase (ACLS_a)
   proton + pyruvate + Thiamine diphosphate => carbon dioxide + Hydroxy ethyl Thiamin diphosphate  (cytosol)
   Genes: 469586.3.peg.2730 and 469586.3.peg.2731

16. 2-Acetolactate pyruvate-lyase (carboxylating) (ACLS_b), EC 2.2.1.6
   (S)-2-Acetolactate + Thiamine diphosphate <=> Hydroxy ethyl Thiamin diphosphate + pyruvate  (cytosol)
   Genes: 469586.3.peg.2730 and 469586.3.peg.2731

17. Lipoamide synthase (LPAMS)
   S-Acetyldihydrolipoamide + Thiamine diphosphate => Hydroxy ethyl Thiamin diphosphate + lipoamide  (cytosol)

18. 3-isopropylmalate dehydrogenase (EC 1.1.1.85) (IPMDr)
   3-Carboxy-2-hydroxy-4-methylpentanoate + Nicotinamide adenine dinucleotide <=> 3-Carboxy-4-methyl-2-oxopentanoate + proton + Nicotinamide adenine dinucleotide - reduced  (cytosol)
   Genes: 469586.3.peg.4103

19. 2-Oxo-4-methyl-3-carboxypentanoate decarboxylation (OMCDC), EC 1.1.1.85
   3-Carboxy-4-methyl-2-oxopentanoate + proton => 4-methyl-2-oxopentanoate + carbon dioxide  (cytosol)

20. 3-isopropylmalate dehydratase (IPPMIa), EC 4.2.1.33
   3-Carboxy-2-hydroxy-4-methylpentanoate <=> 2-Isopropylmaleate + Water  (cytosol)
   Genes: 469586.3.peg.4105 and 469586.3.peg.4106

21. 2-isopropylmalate hydratase (IPPMIb), EC 4.2.1.33
   2-Isopropylmaleate + Water <=> 3-Carboxy-3-hydroxy-4-methylpentanoate  (cytosol)
   Genes: 469586.3.peg.4105 and 469586.3.peg.4106

22. ketol-acid reductoisomerase (2,3-dihydroxy-3-methylbutanoate) (KARA1), EC 1.1.1.383, 1.1.1.86
   (R)-2,3-Dihydroxy-3-methylbutanoate + Nicotinamide adenine dinucleotide phosphate <=> (S)-2-Acetolactate + proton + Nicotinamide adenine dinucleotide phosphate - reduced  (cytosol)
   Genes: 469586.3.peg.2728

23. (S)-2-Acetolactate isomerase (ALACI)
   (S)-2-Acetolactate <=> 2-Oxo-3-hydroxyisovalerate  (cytosol)
   Genes: 469586.3.peg.2728

24. ketol-acid reductoisomerase (2,3-dihydroxy-3-methylbutanoate) (KARA3)
   (R)-2,3-Dihydroxy-3-methylbutanoate + Nicotinamide adenine dinucleotide phosphate <=> 2-Oxo-3-hydroxyisovalerate + proton + Nicotinamide adenine dinucleotide phosphate - reduced  (cytosol)
   Genes: 469586.3.peg.2728

25. Leucine oxidation by gut bacteria (LEUO)
   2 Water + 3 L-leucine => carbon dioxide + 2 Isocaproate + Isovalerate, 3-Methylbutanoate + 3 Ammonium  (cytosol)

26. Methylmalonyl Coenzyme A Decarboxylase (MMCD), EC 4.1.1.41, 4.1.1.9
   proton + (S)-methylmalonyl-CoA(5-) => carbon dioxide + Propanoyl-CoA  (cytosol)
   Genes: 469586.3.peg.1991 or (469586.3.peg.4143 and 469586.3.peg.4146)

27. Valine oxidation by gut bacteria (VALO)
   4 Water + 5 L-valine => carbon dioxide + proton + 6 Isobutyrate, 2-Methylpropanoate + 5 Ammonium  (cytosol)